KB1 (AGStecher/OMM12-Resource): L-cysteine biosynthesis III (from L-homocysteine)
Organism: Enterococcus faecalis
10 reactions and 3 genes.

- L-Serine + Homocysteine <=> H2O + Cystathionine in the cytosol. L-Serine hydro-lyase (adding homocysteine) (EC 4.2.1.22, 4.2.1.21), encoded by QQR12973_1. KEGG R01289; MetaNetX MNXR106903.
- H2O + Cystathionine => NH3 + 2-Oxobutyrate + L-Cysteine in the cytosol. L-cystathionine cysteine-lyase (deaminating; 2-oxobutanoate-forming) (EC 4.4.1.1, 4.2.1.15), encoded by QQR12972_1 or QQR13350_1.
- H2O + L-Cysteine => H+ + Pyruvate + NH3 + H2S in the cytosol. L-Cysteine hydrogen-sulfide-lyase (deaminating; pyruvate-forming) (EC 4.4.1.1, 4.2.1.15), encoded by QQR12972_1 or QQR13350_1. KEGG R00782; MetaNetX MNXR96994.
- H2O + L-Cystine <=> Pyruvate + NH3 + Thiocysteine in the cytosol. L-Cystine L-Cysteine-lyase (deaminating) (EC 4.4.1.1, 4.2.1.15), encoded by QQR12972_1 or QQR13350_1. KEGG R02408; MetaNetX MNXR96943.
- H+ + L-Serine + H2S <=> H2O + L-Cysteine in the cytosol. L-serine hydro-lyase (adding hydrogen sulfide, L-cysteine-forming) (EC 4.2.1.22, 4.2.1.21), encoded by QQR12973_1. KEGG R00891; MetaNetX MNXR96986.
- H2O + Selenomethionine <=> NH3 + 2-Oxobutyrate + Methaneselenol in the cytosol. Selenomethionine methanethiol-lyase (deaminating) (EC 4.4.1.1, 4.2.1.15), encoded by QQR12972_1 or QQR13350_1. KEGG R04770; MetaNetX MNXR109104.
- H2O + Selenocystathionine <=> NH3 + 2-Oxobutyrate + Selenocysteine in the cytosol. Selenocystathionine Lysteine-lyase (deaminating) (EC 4.4.1.1, 4.2.1.15), encoded by QQR12972_1 or QQR13350_1. KEGG R04930; MetaNetX MNXR104315.
- L-Serine + Selenohomocysteine <=> H2O + Selenocystathionine in the cytosol. L-Serine hydro-lyase (adding homocysteine) (EC 4.2.1.22, 4.2.1.21), encoded by QQR12973_1. KEGG R04942; MetaNetX MNXR104317.
- H2O + 2-Aminobut-2-enoate => NH3 + 2-Oxobutyrate in the cytosol. 2-Aminobut-2-enoate aminohydrolase (spontaneous) (EC 4.4.1.1, 4.2.1.15), encoded by QQR12972_1 or QQR13350_1. KEGG R08637; MetaNetX MNXR112157.
- L-Serine + Homocysteine <=> H2O + (2R)-2-azaniumyl-4-{[(2R)-2-azaniumyl-2-carboxylatoethyl]sulfanyl}butanoate in the cytosol. L-serine hydro-lyase (adding homocysteine; L-cystathionine-forming) (EC 4.2.1.22, 4.2.1.21), encoded by QQR12973_1.

Genes: QQR12972_1, QQR13350_1, QQR12973_1